KBase model GCF_000732945.1: Streptomycin biosynthesis
Organism: Corynebacterium atypicum
4 reactions and 4 genes.
The model file names no subsystems; reactions are grouped by the subsystem or pathway that their identifiers have in BiGG, VMH, KEGG or MetaCyc, so a group may be only a fragment of its pathway.

reaction | equation | compartment | EC | gene rule | PMID
dTTP:alpha-D-glucose-1-phosphate thymidylyltransferase | Glucose-1-phosphate + TTP ⇌ PPi + dTDPglucose | cytosol | 2.7.7.24 | CATYP_RS01680 | -
dTDPglucose 4,6-hydro-lyase | dTDPglucose → H2O + dTDP-4-oxo-6-deoxy-D-glucose | cytosol | 4.2.1.46 | CATYP_RS01670 | -
dTDP-4-dehydro-6-deoxy-D-glucose 3,5-epimerase | dTDP-4-oxo-6-deoxy-D-glucose ⇌ dTDP-4-oxo-L-rhamnose | cytosol | 5.1.3.13 | CATYP_RS01675 | -
dTDP-6-deoxy-L-mannose:NADP+ 4-oxidoreductase | NADP + dTDP-rhamnose ⇌ NADPH + H+ + dTDP-4-oxo-L-rhamnose | cytosol | 1.1.1.133 | CATYP_RS02640 | -

Genes: CATYP_RS01675, CATYP_RS01670, CATYP_RS01680, CATYP_RS02640